AGORA2 Staphylococcus aureus subsp aureus 21334: Fructose and mannose metabolism
Organism: Staphylococcus aureus subsp aureus 21334
6 reactions and 6 genes.

reaction | equation | compartment | EC | gene rule | PMID
D-Fructose 1-Phosphate D-Glyceraldehyde-3-Phosphate-Lyase | D-Fructose 1-phosphate <-> Dihydroxyacetone phosphate + D-Glyceraldehyde | cytosol | 4.1.2.13 | SA21334_RS14225 | -
Hexokinase (D-Mannose:ATP) | ATP + D-Mannose -> ADP + proton + D-Mannose 6-phosphate | cytosol | 2.7.1.1, 2.7.1.7 | - | -
Mannose-6-Phosphate Isomerase | D-Mannose 6-phosphate <-> D-Fructose 6-phosphate | cytosol | 5.3.1.8 | SA21334_RS05850 or SA21334_RS14315 | -
mannitol-1-phosphate 5-dehydrogenase | D-Mannitol 1-phosphate + Nicotinamide adenine dinucleotide <-> D-Fructose 6-phosphate + proton + Nicotinamide adenine dinucleotide - reduced | cytosol | 1.1.1.17 | SA21334_RS14370 | -
Phosphomannomutase | D-Mannose 1-phosphate <-> D-Mannose 6-phosphate | cytosol | 5.4.2.8 | SA21334_RS09350 | -
Hexokinase (D-Fructose:ATP) | ATP + D-Fructose -> ADP + D-Fructose 6-phosphate + proton | cytosol | 2.7.1.1, 2.7.1.4 | SA21334_RS04285 | -

Genes: SA21334_RS14225, SA21334_RS04285, SA21334_RS14370, SA21334_RS05850, SA21334_RS14315, SA21334_RS09350